72361.9 (emmamglass/ProbioticsAndWomensHealth): Glyoxylate and dicarboxylate metabolism
Organism: Bacillus vallismortis
13 reactions and 27 genes.
The model file names no subsystems; reactions are grouped by the subsystem or pathway that their identifiers have in BiGG, VMH, KEGG or MetaCyc, so a group may be only a fragment of its pathway.
Gene identifiers with a prefix, such as nga:Ngar_c07090, appear to be sequence matches in KEGG and can belong to other species.

1. Hydroxypyruvate Aldose-Ketose-Isomerase (rxn01015_c), EC 5.3.1.22
   Hydroxypyruvate <=> Tartronate semialdehyde  (cytosol)
   Genes: nga:Ngar_c07090

2. CAT (rxn31381_c), EC 1.11.1.21, 1.11.1.6
   2 H2O2 => 2 H2O + O2  (cytosol)
   Genes: bss:BSUW23_19370 or bst:GYO_4264 or bst:GYO_1168 or rsa:RSal33209_0845

3. Formyltetrahydrofolate Hydrolase (rxn32194_c), EC 3.5.1.10
   H2O + 10-Formyltetrahydrofolate <=> Formate + H+ + Tetrahydrofolate  (cytosol)
   Genes: bss:BSUW23_06715

4. Nad+ Oxidoreductase (rxn33328_c), EC 1.17.1.9, 1.2.1.2
   NAD + Formate => NADH + CO2  (cytosol)
   Genes: bst:GYO_2962 or bli:BL05207

5. Aminomethyltransferase (rxn19763_c), EC 1.4.4.2, 1.8.1.4, 2.1.2.10
   Glycine + Tetrahydrofolate + NAD <=> CO2 + 5-10-Methylenetetrahydrofolate + NADH + NH3  (cytosol)
   Genes: bst:GYO_2716 or bsu:BSU32800 or bsr:I33_2484 or bss:BSUW23_12155 or bss:BSUW23_07515 or bst:GYO_1078 or dsl:Dacsa_3563 or bss:BSUW23_12165

6. (2S)-ethylmalonyl-CoA epimerase (rxn16825_c), EC 5.1.99.1
   Ethylmalonyl-CoA <=> (2R)-ethylmalonyl-CoA  (cytosol)
   Genes: bss:BSUW23_11825

7. Oxalate Decarboxylase (rxn34248_c), EC 4.1.1.2
   Oxalate + H+ => CO2 + Formate  (cytosol)
   Genes: rpt:Rpal_1526 or bss:BSUW23_16280

8. Phosphoglycolate Phosphatase, Glyoxysomal (rxn35247_c), EC 3.1.3.18
   2-Phosphoglycolate + H2O => Phosphate + Glycolate  (cytosol)
   Genes: cthd:CDO33_14515 or bmyc:DJ92_5229

9. (S)-2-Hydroxy-Acid Oxidase (rxn34231_c), EC 1.1.3.15
   O2 + Glycolate => H2O2 + Glyoxalate  (cytosol)
   Genes: bst:GYO_3115 or bst:GYO_3116 or pft:JBW_01828

10. Glyoxylate Reductase (Nadp+) (rxn32871_c), EC 1.1.1.26, 1.1.1.79
   NADP + Glycolate <=> NADPH + Glyoxalate + H+  (cytosol)
   Genes: bsut:BSUB_03697

11. 2-Keto-4-Hydroxyglutaric Aldolase (rxn18964_c), EC 4.1.3.16, 4.1.3.42
   4-Hydroxy-2-oxoglutarate <=> Pyruvate + Glyoxalate  (cytosol)
   Genes: bsy:I653_10520

12. tartrate dehydrogenase (rxn04143_c), EC 1.1.1.93
   Tartrate + NAD <=> Oxaloglycolate + NADH + H+  (cytosol)
   Genes: bst:GYO_0618

13. meso-Tartaric acid:NAD+ oxidoreductase (rxn01847_c), EC 1.1.1.93
   meso-Tartrate + NAD <=> NADH + H+ + Oxaloglycolate  (cytosol)
   Genes: bst:GYO_0618